One subsystem of blankName (saracardoso/Metabolic_Models), a genome-scale metabolic model of Homo sapiens: 6 reactions and 3 genes.

1. MAR08744
   H2O + thiamin-PP => H+ + Pi + thiamin-P  (mitochondria)
   Genes: NTPCR
   KEGG R00615; MetaNetX MNXR104756

2. MAR04204, EC 2.7.6.2
   ATP + thiamin => AMP + H+ + thiamin-PP  (cytosol)
   Genes: TPK1
   Rhea 11577, 11576; KEGG R00619; MetaNetX MNXR104886

3. MAR04206, EC 2.7.6.2
   ATP + thiamin-PP => ADP + thiamin-PPP  (cytosol)
   Genes: TPK1
   Rhea 11241, 11240; KEGG R00616; MetaNetX MNXR104888

4. MAR04207, EC 3.6.1.28
   H2O + thiamin-PPP => H+ + Pi + thiamin-PP  (cytosol)
   Genes: THTPA
   Rhea 11745, 11744; KEGG R00618; MetaNetX MNXR104825

5. MAR04208, EC 3.6.1.15
   H2O + thiamin-PP => H+ + Pi + thiamin-P  (cytosol)
   Genes: NTPCR
   KEGG R00615; MetaNetX MNXR104756

6. MAR08748
   H2O + thiamin-P => Pi + thiamin  (cytosol)
   KEGG R02135; MetaNetX MNXR104823

Genes: TPK1, THTPA, NTPCR

Subsystem: Thiamine metabolism